2702.100 (emmamglass/Gardnerella_Pangenome): Lysine biosynthesis
Organism: Gardnerella vaginalis
4 reactions and 7 genes.
The model file names no subsystems; reactions are grouped by the subsystem or pathway that their identifiers have in BiGG, VMH, KEGG or MetaCyc, so a group may be only a fragment of its pathway.
Gene identifiers with a prefix, such as pacd:EGX94_09825, appear to be sequence matches in KEGG and can belong to other species.

1. Udp-N-Acetylmuramoyl-L-Alanyl-D-Glutamate:(L)-Meso-2,6-Diaminoheptanedioate Gamma-Ligase (Adp-Forming) (rxn02011_c), EC 6.3.2.13
   meso-2,6-Diaminopimelate + UDP-N-acetylmuramoyl-L-alanyl-D-glutamate + ATP => UDP-N-acetylmuramoyl-L-alanyl-D-gamma-glutamyl-meso-2-6-diaminopimelate + ADP + Phosphate + H+  (cytosol)
   Genes: pacd:EGX94_09825 or blo:BL1356 or msub:BK009_00445

2. UDP-N-acetylmuramoyl-L-alanyl-D-glutamyl-meso-2,6-diaminopimeloyl-D-alanyl-D-alanine synthetase (rxn13914_c), EC 6.3.2.10, 6.3.2.15
   Ala-Ala + ATP + UDP-N-acetylmuramoyl-L-alanyl-D-gamma-glutamyl-meso-2-6-diaminopimelate <=> UDP-N-acetylmuramoyl-L-alanyl-D-glutamyl-6-carboxy-L-lysyl-D-alanyl- D-alanine + ADP + Phosphate + H+  (cytosol)
   Genes: slac:SKTS_14590 or gva:HMPREF0424_1105

3. Acetyl-L,L-diaminopimelate aminotransferase (rxn03086_c), EC 2.6.1.-
   N-acetyl-LL-2,6-diaminopimelate + 2-Oxoglutarate <=> L-2-Acetamido-6-oxopimelate + L-Glutamate  (cytosol)
   Genes: ppy:PPE_03297

4. N-Succinyl-LL-2,6-diaminoheptanedioate amidohydrolase (rxn01973_c), EC 3.5.1.18
   N-Succinyl-L-2,6-diaminopimelate + H2O <=> Succinate + LL-2,6-Diaminopimelate  (cytosol)
   Genes: sgo:SGO_0459